One subsystem of EMBL GEMs Treponema medium ATCC 700293, a genome-scale metabolic model of Treponema medium ATCC 700293: 7 reactions and 3 genes.
The model file names no subsystems; reactions are grouped by the subsystem or pathway that their identifiers have in BiGG, VMH, KEGG or MetaCyc, so a group may be only a fragment of its pathway.

- L-Aspartate + ATP <-> 4-Phospho-L-aspartate + ADP in the cytosol. Aspartate kinase (EC 2.7.2.4), no gene assigned.
- L-Allo-threonine + NADP+ <-> L-2-Amino-3-oxobutanoate + H+ + NADPH in the cytosol. L-allo-threonine dehydrogenase (EC 1.1.1.381), no gene assigned.
- L-Homoserine + NADP+ <-> L-Aspartate 4-semialdehyde + H+ + NADPH in the cytosol. Homoserine dehydrogenase (NADPH) (EC 1.1.1.3), no gene assigned.
- H2O + N-Succinyl-LL-2,6-diaminoheptanedioate -> LL-2,6-Diaminoheptanedioate + Succinate in the cytosol. Succinyl-diaminopimelate desuccinylase (EC 3.5.1.18), encoded by WP_016522545.1 or WP_016524002.1.
- 2-Oxoglutarate + N-Succinyl-LL-2,6-diaminoheptanedioate <-> L-Glutamate + N-Succinyl-2-L-amino-6-oxoheptanedioate in the cytosol. Succinyldiaminopimelate transaminase (EC 2.6.1.17), no gene assigned.
- H2O + Succinyl-CoA + 2,3,4,5-Tetrahydrodipicolinate -> CoA + N-Succinyl-2-L-amino-6-oxoheptanedioate in the cytosol. Tetrahydrodipicolinate succinylase (EC 2.3.1.117), no gene assigned.
- H2O + O-Phospho-L-homoserine -> Phosphate + L-Threonine in the cytosol. Threonine synthase (EC 4.2.3.1), encoded by WP_016522791.1.

Subsystem: Threonine and Lysine Metabolism